Path2Models BMID000000141937: Selenocompound metabolism
Organism: Campylobacter curvus (strain 525.92)
8 reactions and 16 genes.
The model assigns no subsystems; reactions are grouped by the KEGG pathway of their KEGG reaction, so a group may be only a fragment of its pathway. Arrows are two-way because the pipeline did not curate directions.

- 2 H(+) + 3 H2O + 3 NADP(+) + hydrogen selenide ⇌ 5 H(+) + selenous acid + 3 NADPH in the intracellular. Hydrogen selenide:NADP+ oxidoreductase (EC 1.8.1.2, 1.8.1.9), encoded by CCV52592_0838 or CCV52592_1947.
- 2 H(+) + selenic acid + ATP ⇌ 2 H(+) + diphosphate(3-) + adenosine 5'-phosphoselenate in the intracellular. ATP:selenate adenylyltransferase (EC 2.7.7.4), encoded by CCV52592_0200.
- diphosphate(3-) + AMP + Sem-tRNA(Met) ⇌ L-selenomethionine + ATP + tRNA(Met) in the intracellular. Selenomethionine:tRNAMet ligase (AMP-forming) (EC 6.1.1.10), encoded by CCV52592_0445.
- 5 H(+) + L-selenomethionine + tetrahydropteroyltri-L-glutamate(4-) ⇌ 5 H(+) + selenohomocysteine + 5-methyltetrahydropteroyltri-L-glutamate(4-) in the intracellular. 5-methyltetrahydropteroyltri-L-glutamate:L-selenohomocysteine Se-methyltransferase (EC 2.1.1.13, 2.1.1.14), encoded by CCV52592_0342 or MetaCyc_GJ9P_81_MONOMER or MetaCyc_GJ9P_324_MONOMER.
- 2 H(+) + NH4(+) + pyruvate + selenohomocysteine ⇌ 2 H(+) + L-selenocystathionine + H2O in the intracellular. Selenocystathionine L-homocysteine-lyase (deaminating) (EC 4.4.1.8), encoded by CCV52592_1001 or CCV52592_1206 or CCV52592_1762 or MetaCyc_GJ9P_449_MONOMER or MetaCyc_GJ9P_1195_MONOMER.
- H(+) + phosphate + L-selenocysteinyl-tRNA(Sec) ⇌ selenophosphate + L-seryl-tRNA(Sec) in the intracellular. selenophosphate:L-seryl-tRNASec selenium transferase (EC 2.9.1.1), encoded by CCV52592_0540 or MetaCyc_GJ9P_523_MONOMER or MetaCyc_GJ9P_1140_MONOMER or MetaCyc_GJ9P_1801_MONOMER.
- H2O + ATP + hydrogen selenide ⇌ H(+) + selenophosphate + AMP + phosphate in the intracellular. ATP:selenide, water phosphotransferase (EC 2.7.9.3), no gene assigned.
- 2 H2O + 2 NADP(+) + methylselenol ⇌ 2 H(+) + Methylselenic acid + 2 NADPH in the intracellular. methaneselenol:NADP+ oxidoreductase (EC 1.8.1.9), encoded by CCV52592_0838 or CCV52592_1947.